Lactobacillus crispatus SJ-3C-US (Tjmoutinho/Lactobacillus): Riboflavin metabolism
Organism: Lactobacillus crispatus
8 reactions and 8 genes.
The model file names no subsystems; reactions are grouped by the subsystem or pathway that their identifiers have in BiGG, VMH, KEGG or MetaCyc, so a group may be only a fragment of its pathway.

- D-Ribulose5-phosphate -> Formate + H+ + 3-4-dihydroxy-2-butanone4-phosphate in the cytosol. D-ribulose 5-phosphate formate-lyase (L-3,4-dihydroxybutan-2-one 4-phosphate-forming) (EC 4.1.99.12), encoded by 575598_._3_._peg_._2133 and 575598_._3_._peg_._2133.
- 4--1-D-Ribitylamino-5-aminouracil + 3-4-dihydroxy-2-butanone4-phosphate <-> 2 H2O + Phosphate + H+ + 6-7-Dimethyl-8--1-D-ribityllumazine in the cytosol. 5-amino-6-(D-ribitylamino)uracil butanedionetransferase (EC 2.5.1.78), encoded by 575598_._3_._peg_._2025 or 575598_._3_._peg_._2171.
- H+ + 2 6-7-Dimethyl-8--1-D-ribityllumazine -> Riboflavin + 4--1-D-Ribitylamino-5-aminouracil in the cytosol. 6,7-Dimethyl-8-(1-D-ribityl)lumazine:6,7-dimethyl-8-(1-D-ribityl)lumazine 2,3-butanediyltransferase (EC 2.5.1.9), encoded by 575598_._3_._peg_._2024 or 575598_._3_._peg_._2041.
- ATP + Riboflavin <-> ADP + FMN + H+ in the cytosol. ATP:riboflavin 5'-phosphotransferase (EC 2.7.1.26), encoded by 575598_._3_._peg_._45 and 575598_._3_._peg_._45.
- ATP + FMN -> PPi + FAD in the cytosol. ATP:FMN adenylyltransferase (EC 2.7.7.2), encoded by 575598_._3_._peg_._45 and 575598_._3_._peg_._45.
- 3 H2O + GTP -> PPi + Formate + 3 H+ + 2,5-Diamino-6-(5'-phosphoribosylamino)-4-pyrimidineone in the cytosol. GTP 7,8-8,9-dihydrolase (diphosphate-forming) (EC 3.5.4.25), encoded by 575598_._3_._peg_._2133.
- H2O + H+ + 2,5-Diamino-6-(5'-phosphoribosylamino)-4-pyrimidineone -> NH3 + 5-Amino-6--5-phosphoribosylaminouracil in the cytosol. 2,5-Diamino-6-hydroxy-4-(5-phosphoribosylamino)-pyrimidine 2-aminohydrolase (EC 3.5.4.26), encoded by (575598_._3_._peg_._2023 or 575598_._3_._peg_._2040) and (575598_._3_._peg_._2023 or 575598_._3_._peg_._2040).
- NADP + 5-Amino-6--5-phosphoribitylaminouracil <-> NADPH + H+ + 5-Amino-6--5-phosphoribosylaminouracil in the cytosol. 5-amino-6-(5-phosphoribitylamino)uracil:NADP+ 1'-oxidoreductase (EC 1.1.1.193), encoded by (575598_._3_._peg_._2023 or 575598_._3_._peg_._2040) or (575598_._3_._peg_._2023 or 575598_._3_._peg_._2040).